Propanoate metabolism - Streptococcus suis SS12 (serotype 1/2)
KEGG pathway suo00640
Organism: Streptococcus suis SS12 (serotype 1/2) (Prokaryotes > Bacteria > Bacilli > Streptococcus)
Projected from a reference pathway through KEGG orthologs, so not all of it need apply to this organism.
Class: Metabolism > Carbohydrate metabolism

Reactions
Propanoyl phosphate <=> Propanoyl-CoA. Propanoyl-CoA + Orthophosphate <=> Propanoyl phosphate + CoA (R00921, EC 2.3.1.8). Catalysed by phosphate acetyltransferase: eutD (SSU12_0977).
2-Oxobutanoate <=> Propanoyl-CoA. 2-Oxobutanoate + CoA <=> Propanoyl-CoA + Formate (R06987, EC 2.3.1.54). Catalysed by formate C-acetyltransferase: SSU12_0194.
Enzyme N6-(dihydrolipoyl)lysine => Enzyme N6-(lipoyl)lysine. Enzyme N6-(dihydrolipoyl)lysine + NAD+ <=> Enzyme N6-(lipoyl)lysine + NADH + H+ (R07618, EC 1.8.1.4). Catalysed by dihydrolipoyl dehydrogenase: SSU12_1775.
Propanoate <=> Propanoyl phosphate. ATP + Propanoate <=> ADP + Propanoyl phosphate (R01353, EC 2.7.2.1). Catalysed by acetate kinase: ackA (SSU12_0134).
Acetyl-CoA => Malonyl-CoA. ATP + Acetyl-CoA + HCO3- <=> ADP + Orthophosphate + Malonyl-CoA (R00742, EC 6.4.1.2). Catalysed by acetyl-CoA carboxylase, biotin carboxylase subunit: SSU12_1736; acetyl-CoA carboxylase carboxyl transferase subunit alpha: SSU12_1734; acetyl-CoA carboxylase carboxyl transferase subunit beta: SSU12_1735; acetyl-CoA carboxylase biotin carboxyl carrier protein: SSU12_1738.
2-Hydroxybutanoic acid <=> 2-Oxobutanoate. 2-Hydroxybutanoic acid + NAD+ <=> 2-Oxobutanoate + NADH + H+ (R01000, EC 1.1.1.27). Catalysed by L-lactate dehydrogenase: ldh (SSU12_0991).
Hydroxyacetone => Propane-1,2-diol. Propane-1,2-diol + NAD+ <=> Hydroxyacetone + NADH + H+ (R10717, EC 1.1.1.6). Catalysed by glycerol dehydrogenase: gldA (SSU12_0667).
(S)-Lactaldehyde <=> Methylglyoxal. (S)-Lactaldehyde + NAD+ <=> Methylglyoxal + NADH + H+ (R10715, EC 1.1.1.6). Catalysed by glycerol dehydrogenase: gldA.

Compounds on the reference map, across all species
Acetyl-CoA; Succinate; Thiamin diphosphate; Malonyl-CoA; Succinyl-CoA; beta-Alanine; Propanoyl-CoA; 2-Oxobutanoate; Glycerone phosphate; Propanoate; (S)-Lactate; 3-Oxopropanoate; (S)-Lactaldehyde; Propanal; Acrylic acid; Methylglyoxal; Propane-1,2-diol; (S)-Methylmalonyl-CoA; Propynoate; Lactoyl-CoA; Propenoyl-CoA; 3-Hydroxypropanoate; (R)-Methylmalonyl-CoA; Methylmalonate; 2-Methylcitrate; beta-Alanyl-CoA; Propanoyl phosphate; (Z)-But-2-ene-1,2,3-tricarboxylate; (2S,3R)-3-Hydroxybutane-1,2,3-tricarboxylate; Hydroxyacetone; 3-Hydroxypropionyl-CoA; Propane-1-ol; Propionyladenylate; 2-Hydroxybutanoic acid; 3-Oxopropionyl-CoA; (S)-Methylmalonate semialdehyde; Enzyme N6-(lipoyl)lysine; Enzyme N6-(dihydrolipoyl)lysine; 2-(alpha-Hydroxypropyl)thiamine diphosphate; Enzyme N6-(S-propyldihydrolipoyl)lysine; 2-Methyl-trans-aconitate

Related pathways
Glycolysis / Gluconeogenesis; Citrate cycle (TCA cycle); Glycine, serine and threonine metabolism; Cysteine and methionine metabolism; Valine, leucine and isoleucine degradation; Pyruvate metabolism; C5-Branched dibasic acid metabolism; Pantothenate and CoA biosynthesis
